One subsystem of Male whole body metabolic reconstruction, Harvetta. (Digital-Metabolic-Twin-Centre/gpuGEM), a genome-scale metabolic model of Homo sapiens: 810 reactions and 31 genes (part 2 of 4).

reaction | equation | compartment | EC | gene rule | PMID
Lathosterol Oxidase | Oxygen + Hydrogen Ion + NADPH + "5a-Cholesta-7,24-dien-3b-ol" -> 2 H2O + NADP + 7-Dehydrodesmosterol | endoplasmic reticulum | - | SC5D | -
7-Dehydrocholesterol Reductase | Hydrogen Ion + NADPH + 7-Dehydrodesmosterol -> NADP + Desmosterol | endoplasmic reticulum | 1.3.1.21 | DHCR7 | -
24-Dehydrocholesterol Reductase [Precursor] | FADH + Desmosterol -> Cholesterol + FAD | endoplasmic reticulum | - | DHCR24 | -
7-Dehydrocholesterol Reductase | 7-Dehydrocholesterol + Hydrogen Ion + NADPH -> NADP + Cholesterol | endoplasmic reticulum | 1.3.1.21 | DHCR7 | -
Squalene Synthase | Hydrogen Ion + NADPH + 2 Farnesyl pyrophosphate -> NADP + 2 Pyrophosphate + Squalene | endoplasmic reticulum | 2.5.1.21 | FDFT1 | -
Delta24-Sterol Reductase | Hydrogen Ion + NADPH + Zymosterol intermediate 2 -> NADP + 5a-Cholest-8-en-3b-ol | endoplasmic reticulum | 1.3.1.72 | DHCR24 | -
"3-Beta-Hydroxysteroid-Delta (8), Delta (7)-Isomerase" | Zymosterol intermediate 2 -> "5a-Cholesta-7,24-dien-3b-ol" | endoplasmic reticulum | 5.3.3.5 | EBP | -
Esterification of Cholesterol to Cholesterol Ester | R Total Coenzyme A + Cholesterol -> CoA + Cholesterol Ester | cytosol | - | SOAT2 or SOAT1 | -
Dimethylallyltranstransferase | Isopentenyl pyrophosphate + Dimethylallylpyrophosphate -> Pyrophosphate + Geranyl-PP | cytosol | 2.5.1.1 | FDPS | -
Geranyltranstransferase | Isopentenyl pyrophosphate + Geranyl-PP -> Pyrophosphate + Farnesyl pyrophosphate | cytosol | 2.5.1.10 | FDPS | -
Hydroxymethylglutaryl Coenzyme A Synthase (Ir) | H2O + Acetyl-CoA + Acetoacetyl-CoA -> Hydrogen Ion + CoA + 3-Hydroxy-3-methylglutaryl-CoA | cytosol | 4.1.3.5 | HMGCS1 or HMGCS1 | -
Lanosterol D24-Reductase | NADP + Lathosterol <-> Hydrogen Ion + NADPH + "5a-Cholesta-7,24-dien-3b-ol" | endoplasmic reticulum | 1.3.1.72 | DHCR24 | -
Lathosterol Oxidase | Oxygen + Hydrogen Ion + NADPH + "5a-Cholesta-7,24-dien-3b-ol" -> 2 H2O + NADP + 7-Dehydrodesmosterol | endoplasmic reticulum | - | SC5D | -
7-Dehydrocholesterol Reductase | Hydrogen Ion + NADPH + 7-Dehydrodesmosterol -> NADP + Desmosterol | endoplasmic reticulum | 1.3.1.21 | DHCR7 | -
C-14 Sterol Reductase | Hydrogen Ion + NADPH + "4,4-Dimethylcholesta-8,14,24-trienol" -> NADP + "4,4-Dimethyl-5a-cholesta-8,24-dien-3-b-ol" | endoplasmic reticulum | - | TM7SF2 | -
"C-4 Sterol Methyl Oxidase (4, 4-Dimethylzymosterol)" | 3 Oxygen + 3 Hydrogen Ion + 3 NADPH + "4,4-Dimethyl-5a-cholesta-8,24-dien-3-b-ol" -> 4 H2O + 3 NADP + "4a-Carboxy-4b-methyl-5a-cholesta-8,24-dien-3b-ol" | endoplasmic reticulum | - | MSMO1 | -
C-3 Sterol Dehydrogenase (4-Methylzymosterol) | NADP + "4a-Carboxy-4b-methyl-5a-cholesta-8,24-dien-3b-ol" -> Hydrogen Ion + NADPH + CO2 + 3-Keto-4-methylzymosterol | endoplasmic reticulum | - | NSDHL | -
C-4 Methyl Sterol Oxidase | Oxygen + NADP + 3-Keto-4-methylzymosterol -> Hydrogen Ion + NADPH + CO2 + Zymosterol Intermediate 2 | endoplasmic reticulum | - | NSDHL | -
7-Dehydrocholesterol Reductase | 7-Dehydrocholesterol + Hydrogen Ion + NADPH -> NADP + Cholesterol | endoplasmic reticulum | 1.3.1.21 | DHCR7 | -
Lathosterol Oxidase | Oxygen + Hydrogen Ion + NADPH + Lathosterol -> 7-Dehydrocholesterol + 2 H2O + NADP | endoplasmic reticulum | 1.14.21.6 | SC5D or CYP7A1 | -
"Squalene Epoxidase, Endoplasmic Reticular (NADP)" | Oxygen + Hydrogen Ion + NADPH + Squalene -> H2O + NADP + "(S)-2,3-Epoxysqualene" | endoplasmic reticulum | 1.14.14.17, 1.14.99.7 | SQLE | -
Lanosterol Synthase | "(S)-2,3-Epoxysqualene" -> Lanosterin | endoplasmic reticulum | 5.4.99.7 | LSS | -
"Lanosterol, NADPH:Oxygen Oxidoreductase (14-Methyl Cleaving)" | 3 Oxygen + 2 Hydrogen Ion + 3 NADPH + Lanosterin -> 4 H2O + 3 NADP + "4,4-Dimethylcholesta-8,14,24-trienol" + Formic acid | endoplasmic reticulum | 1.14.13.70 | CYP51A1 | -
Squalene Synthase | Hydrogen Ion + NADPH + 2 Farnesyl pyrophosphate -> NADP + 2 Pyrophosphate + Squalene | endoplasmic reticulum | 2.5.1.21 | FDFT1 | -
C-3 Sterol Keto Reductase (Zymosterol) | Hydrogen Ion + NADPH + Zymosterol Intermediate 2 -> NADP + Zymosterol intermediate 2 | endoplasmic reticulum | - | HSD17B4 | -
"3-Beta-Hydroxysteroid-Delta (8), Delta (7)-Isomerase" | Zymosterol intermediate 2 -> "5a-Cholesta-7,24-dien-3b-ol" | endoplasmic reticulum | 5.3.3.5 | EBP | -
Esterification of Cholesterol to Cholesterol Ester | R Total Coenzyme A + Cholesterol -> CoA + Cholesterol Ester | cytosol | - | SOAT2 or SOAT1 | -
Dimethylallyltranstransferase | Isopentenyl pyrophosphate + Dimethylallylpyrophosphate -> Pyrophosphate + Geranyl-PP | cytosol | 2.5.1.1 | FDPS | -
Geranyltranstransferase | Isopentenyl pyrophosphate + Geranyl-PP -> Pyrophosphate + Farnesyl pyrophosphate | cytosol | 2.5.1.10 | FDPS | -
(R)-Mevalonate:NADP+ Oxidoreductase (Coa Acylating) | 2 Hydrogen Ion + 3-Hydroxy-3-methylglutaryl-CoA + 2 NADPH -> CoA + 2 NADP + Mevalonic acid | compartment x | 1.1.1.34 | HMGCR | -
Mevalonate Kinase (ATP) | ATP + Mevalonic acid -> Hydrogen Ion + ADP + Mevalonic acid-5P | compartment x | 2.7.1.36 | MVK | -
Phosphomevalonate Kinase | ATP + Mevalonic acid-5P -> ADP + (S)-5-Diphosphomevalonic acid | compartment x | 2.7.4.2 | PMVK | -
Diphosphomevalonate Decarboxylase | ATP + (S)-5-Diphosphomevalonic acid -> ADP + CO2 + Isopentenyl pyrophosphate + Phosphate | compartment x | 4.1.1.33 | MVD | -
Dimethylallyltranstransferase | Dimethylallylpyrophosphate + Isopentenyl pyrophosphate -> Pyrophosphate + Geranyl-PP | compartment x | 2.5.1.1 | FDPS | -
Geranyltranstransferase | Isopentenyl pyrophosphate + Geranyl-PP -> Pyrophosphate + Farnesyl pyrophosphate | compartment x | 2.5.1.10 | FDPS | -
Isopentenyl-Diphosphate D-Isomerase | Isopentenyl pyrophosphate <-> Dimethylallylpyrophosphate | compartment x | 5.3.3.2 | IDI1 or IDI2 | -
"(S)-3-Hydroxy-3-Methylglutaryl Coenzyme A Acetoacetyl Coenzyme A-Lyase (Coa-Acetylating) Synthesis And Degradation of Ketone Bodies Valine, Leucine And Isoleucine Degradation " | Hydrogen Ion + CoA + 3-Hydroxy-3-methylglutaryl-CoA <-> Acetyl-CoA + Acetoacetyl-CoA + H2O | compartment x | 2.3.3.10 | HMGCS1 | -
Acetyl Coenzyme A C-Acetyltransferase | 2 Acetyl-CoA -> CoA + Acetoacetyl-CoA | compartment x | 2.3.1.9 | KRT17 | -
Farnesyl-Diphosphate:Farnesyl-Diphosphate Farnesyltransferase | 2 Farnesyl pyrophosphate <-> Pyrophosphate + Presqualene diphosphate | endoplasmic reticulum | - | FDFT1 | -
Presqualene Diphosphate:Farnesyl-Diphosphate Farnesyltransferase | Hydrogen Ion + NADPH + Presqualene diphosphate <-> NADP + Pyrophosphate + Squalene | endoplasmic reticulum | - | FDFT1 | -
"Squalene Epoxidase, Endoplasmic Reticular (NADP)" | Oxygen + Hydrogen Ion + NADPH + Squalene -> H2O + NADP + "(S)-2,3-Epoxysqualene" | endoplasmic reticulum | 1.14.14.17, 1.14.99.7 | SQLE | -
Lanosterol Synthase | "(S)-2,3-Epoxysqualene" -> Lanosterin | endoplasmic reticulum | 5.4.99.7 | LSS | -
"Lanosterol, NADPH:Oxygen Oxidoreductase (14-Methyl Cleaving)" | 3 Oxygen + 2 Hydrogen Ion + 3 NADPH + Lanosterin -> 4 H2O + 3 NADP + "4,4-Dimethylcholesta-8,14,24-trienol" + Formic acid | endoplasmic reticulum | 1.14.13.70 | CYP51A1 | -
C-14 Sterol Reductase | Hydrogen Ion + NADPH + "4,4-Dimethylcholesta-8,14,24-trienol" -> NADP + "4,4-Dimethyl-5a-cholesta-8,24-dien-3-b-ol" | endoplasmic reticulum | - | TM7SF2 | -
"C-4 Sterol Methyl Oxidase (4, 4-Dimethylzymosterol)" | 3 Oxygen + 3 Hydrogen Ion + 3 NADPH + "4,4-Dimethyl-5a-cholesta-8,24-dien-3-b-ol" -> 4 H2O + 3 NADP + "4a-Carboxy-4b-methyl-5a-cholesta-8,24-dien-3b-ol" | endoplasmic reticulum | - | MSMO1 | -
C-3 Sterol Dehydrogenase (4-Methylzymosterol) | NADP + "4a-Carboxy-4b-methyl-5a-cholesta-8,24-dien-3b-ol" -> Hydrogen Ion + NADPH + CO2 + 3-Keto-4-methylzymosterol | endoplasmic reticulum | - | NSDHL | -
C-4 Methyl Sterol Oxidase | Oxygen + NADP + 3-Keto-4-methylzymosterol -> Hydrogen Ion + NADPH + CO2 + Zymosterol Intermediate 2 | endoplasmic reticulum | - | NSDHL | -
C-3 Sterol Keto Reductase (Zymosterol) | Hydrogen Ion + NADPH + Zymosterol Intermediate 2 -> NADP + Zymosterol intermediate 2 | endoplasmic reticulum | - | HSD17B4 | -
24-Dehydrocholesterol Reductase [Precursor] | Zymosterol intermediate 2 + FADH -> FAD + 5a-Cholest-8-en-3b-ol | endoplasmic reticulum | - | DHCR24 | -
"3-Beta-Hydroxysteroid-Delta (8), Delta (7)-Isomerase" | 5a-Cholest-8-en-3b-ol -> Lathosterol | endoplasmic reticulum | 5.3.3.5 | EBP | -
Lathosterol Oxidase | Oxygen + Hydrogen Ion + NADPH + Lathosterol -> 7-Dehydrocholesterol + 2 H2O + NADP | endoplasmic reticulum | 1.14.21.6 | SC5D or CYP7A1 | -
7-Dehydrocholesterol Reductase | 7-Dehydrocholesterol + Hydrogen Ion + NADPH -> NADP + Cholesterol | endoplasmic reticulum | 1.3.1.21 | DHCR7 | -
Lanosterol D24-Reductase | NADP + Lathosterol <-> Hydrogen Ion + NADPH + "5a-Cholesta-7,24-dien-3b-ol" | endoplasmic reticulum | 1.3.1.72 | DHCR24 | -
Lathosterol Oxidase | Oxygen + Hydrogen Ion + NADPH + "5a-Cholesta-7,24-dien-3b-ol" -> 2 H2O + NADP + 7-Dehydrodesmosterol | endoplasmic reticulum | - | SC5D | -
7-Dehydrocholesterol Reductase | Hydrogen Ion + NADPH + 7-Dehydrodesmosterol -> NADP + Desmosterol | endoplasmic reticulum | 1.3.1.21 | DHCR7 | -
24-Dehydrocholesterol Reductase [Precursor] | FADH + Desmosterol -> Cholesterol + FAD | endoplasmic reticulum | - | DHCR24 | -
Squalene Synthase | Hydrogen Ion + NADPH + 2 Farnesyl pyrophosphate -> NADP + 2 Pyrophosphate + Squalene | endoplasmic reticulum | 2.5.1.21 | FDFT1 | -
Delta24-Sterol Reductase | Hydrogen Ion + NADPH + Zymosterol intermediate 2 -> NADP + 5a-Cholest-8-en-3b-ol | endoplasmic reticulum | 1.3.1.72 | DHCR24 | -
"3-Beta-Hydroxysteroid-Delta (8), Delta (7)-Isomerase" | Zymosterol intermediate 2 -> "5a-Cholesta-7,24-dien-3b-ol" | endoplasmic reticulum | 5.3.3.5 | EBP | -
(R)-Mevalonate:NADP+ Oxidoreductase (Coa Acylating) | 2 NADP + CoA + Mevalonic acid <-> 2 Hydrogen Ion + 2 NADPH + 3-Hydroxy-3-methylglutaryl-CoA | cytosol | 1.1.1.34 | HMGCR | -
Dimethylallyltranstransferase | Isopentenyl pyrophosphate + Dimethylallylpyrophosphate -> Pyrophosphate + Geranyl-PP | cytosol | 2.5.1.1 | FDPS | -
Geranyltranstransferase | Isopentenyl pyrophosphate + Geranyl-PP -> Pyrophosphate + Farnesyl pyrophosphate | cytosol | 2.5.1.10 | FDPS | -
Hydroxymethylglutaryl Coenzyme A Synthase (Ir) | H2O + Acetyl-CoA + Acetoacetyl-CoA -> Hydrogen Ion + CoA + 3-Hydroxy-3-methylglutaryl-CoA | cytosol | 4.1.3.5 | HMGCS1 or HMGCS1 | -
(R)-Mevalonate:NADP+ Oxidoreductase (Coa Acylating) | 2 NADP + CoA + Mevalonic acid <-> 2 Hydrogen Ion + 2 NADPH + 3-Hydroxy-3-methylglutaryl-CoA | cytosol | 1.1.1.34 | HMGCR | -
Hydroxymethylglutaryl Coenzyme A Lyase | 3-Hydroxy-3-methylglutaryl-CoA -> Acetyl-CoA + Acetoacetic acid | compartment x | 4.1.3.4 | HMGCL | -
Acetyl Coenzyme A C-Acetyltransferase | 2 Acetyl-CoA -> CoA + Acetoacetyl-CoA | compartment x | 2.3.1.9 | KRT17 | -
"(S)-3-Hydroxy-3-Methylglutaryl Coenzyme A Acetoacetyl Coenzyme A-Lyase (Coa-Acetylating) Synthesis And Degradation of Ketone Bodies Valine, Leucine And Isoleucine Degradation " | Hydrogen Ion + CoA + 3-Hydroxy-3-methylglutaryl-CoA <-> Acetyl-CoA + Acetoacetyl-CoA + H2O | compartment x | 2.3.3.10 | HMGCS1 | -
Farnesyl-Diphosphate:Farnesyl-Diphosphate Farnesyltransferase | 2 Farnesyl pyrophosphate <-> Pyrophosphate + Presqualene diphosphate | endoplasmic reticulum | - | FDFT1 | -
Presqualene Diphosphate:Farnesyl-Diphosphate Farnesyltransferase | Hydrogen Ion + NADPH + Presqualene diphosphate <-> NADP + Pyrophosphate + Squalene | endoplasmic reticulum | - | FDFT1 | -
"Squalene Epoxidase, Endoplasmic Reticular (NADP)" | Oxygen + Hydrogen Ion + NADPH + Squalene -> H2O + NADP + "(S)-2,3-Epoxysqualene" | endoplasmic reticulum | 1.14.14.17, 1.14.99.7 | SQLE | -
Lanosterol Synthase | "(S)-2,3-Epoxysqualene" -> Lanosterin | endoplasmic reticulum | 5.4.99.7 | LSS | -
"Lanosterol, NADPH:Oxygen Oxidoreductase (14-Methyl Cleaving)" | 3 Oxygen + 2 Hydrogen Ion + 3 NADPH + Lanosterin -> 4 H2O + 3 NADP + "4,4-Dimethylcholesta-8,14,24-trienol" + Formic acid | endoplasmic reticulum | 1.14.13.70 | CYP51A1 | -
C-14 Sterol Reductase | Hydrogen Ion + NADPH + "4,4-Dimethylcholesta-8,14,24-trienol" -> NADP + "4,4-Dimethyl-5a-cholesta-8,24-dien-3-b-ol" | endoplasmic reticulum | - | TM7SF2 | -
"C-4 Sterol Methyl Oxidase (4, 4-Dimethylzymosterol)" | 3 Oxygen + 3 Hydrogen Ion + 3 NADPH + "4,4-Dimethyl-5a-cholesta-8,24-dien-3-b-ol" -> 4 H2O + 3 NADP + "4a-Carboxy-4b-methyl-5a-cholesta-8,24-dien-3b-ol" | endoplasmic reticulum | - | MSMO1 | -
C-3 Sterol Dehydrogenase (4-Methylzymosterol) | NADP + "4a-Carboxy-4b-methyl-5a-cholesta-8,24-dien-3b-ol" -> Hydrogen Ion + NADPH + CO2 + 3-Keto-4-methylzymosterol | endoplasmic reticulum | - | NSDHL | -
C-4 Methyl Sterol Oxidase | Oxygen + NADP + 3-Keto-4-methylzymosterol -> Hydrogen Ion + NADPH + CO2 + Zymosterol Intermediate 2 | endoplasmic reticulum | - | NSDHL | -
C-3 Sterol Keto Reductase (Zymosterol) | Hydrogen Ion + NADPH + Zymosterol Intermediate 2 -> NADP + Zymosterol intermediate 2 | endoplasmic reticulum | - | HSD17B4 | -
24-Dehydrocholesterol Reductase [Precursor] | Zymosterol intermediate 2 + FADH -> FAD + 5a-Cholest-8-en-3b-ol | endoplasmic reticulum | - | DHCR24 | -
"3-Beta-Hydroxysteroid-Delta (8), Delta (7)-Isomerase" | 5a-Cholest-8-en-3b-ol -> Lathosterol | endoplasmic reticulum | 5.3.3.5 | EBP | -
Lathosterol Oxidase | Oxygen + Hydrogen Ion + NADPH + Lathosterol -> 7-Dehydrocholesterol + 2 H2O + NADP | endoplasmic reticulum | 1.14.21.6 | SC5D or CYP7A1 | -
7-Dehydrocholesterol Reductase | 7-Dehydrocholesterol + Hydrogen Ion + NADPH -> NADP + Cholesterol | endoplasmic reticulum | 1.3.1.21 | DHCR7 | -
Lanosterol D24-Reductase | NADP + Lathosterol <-> Hydrogen Ion + NADPH + "5a-Cholesta-7,24-dien-3b-ol" | endoplasmic reticulum | 1.3.1.72 | DHCR24 | -
Lathosterol Oxidase | Oxygen + Hydrogen Ion + NADPH + "5a-Cholesta-7,24-dien-3b-ol" -> 2 H2O + NADP + 7-Dehydrodesmosterol | endoplasmic reticulum | - | SC5D | -
7-Dehydrocholesterol Reductase | Hydrogen Ion + NADPH + 7-Dehydrodesmosterol -> NADP + Desmosterol | endoplasmic reticulum | 1.3.1.21 | DHCR7 | -
24-Dehydrocholesterol Reductase [Precursor] | FADH + Desmosterol -> Cholesterol + FAD | endoplasmic reticulum | - | DHCR24 | -
Squalene Synthase | Hydrogen Ion + NADPH + 2 Farnesyl pyrophosphate -> NADP + 2 Pyrophosphate + Squalene | endoplasmic reticulum | 2.5.1.21 | FDFT1 | -
Delta24-Sterol Reductase | Hydrogen Ion + NADPH + Zymosterol intermediate 2 -> NADP + 5a-Cholest-8-en-3b-ol | endoplasmic reticulum | 1.3.1.72 | DHCR24 | -
"3-Beta-Hydroxysteroid-Delta (8), Delta (7)-Isomerase" | Zymosterol intermediate 2 -> "5a-Cholesta-7,24-dien-3b-ol" | endoplasmic reticulum | 5.3.3.5 | EBP | -
Dimethylallyltranstransferase | Isopentenyl pyrophosphate + Dimethylallylpyrophosphate -> Pyrophosphate + Geranyl-PP | cytosol | 2.5.1.1 | FDPS | -
Geranyltranstransferase | Isopentenyl pyrophosphate + Geranyl-PP -> Pyrophosphate + Farnesyl pyrophosphate | cytosol | 2.5.1.10 | FDPS | -
Hydroxymethylglutaryl Coenzyme A Synthase (Ir) | H2O + Acetyl-CoA + Acetoacetyl-CoA -> Hydrogen Ion + CoA + 3-Hydroxy-3-methylglutaryl-CoA | cytosol | 4.1.3.5 | HMGCS1 or HMGCS1 | -
(R)-Mevalonate:NADP+ Oxidoreductase (Coa Acylating) | 2 NADP + CoA + Mevalonic acid <-> 2 Hydrogen Ion + 2 NADPH + 3-Hydroxy-3-methylglutaryl-CoA | cytosol | 1.1.1.34 | HMGCR | -
Mevalonate Kinase (ATP) | ATP + Mevalonic acid -> Hydrogen Ion + ADP + Mevalonic acid-5P | compartment x | 2.7.1.36 | MVK | -
Phosphomevalonate Kinase | ATP + Mevalonic acid-5P -> ADP + (S)-5-Diphosphomevalonic acid | compartment x | 2.7.4.2 | PMVK | -
Diphosphomevalonate Decarboxylase | ATP + (S)-5-Diphosphomevalonic acid -> ADP + CO2 + Isopentenyl pyrophosphate + Phosphate | compartment x | 4.1.1.33 | MVD | -
Dimethylallyltranstransferase | Dimethylallylpyrophosphate + Isopentenyl pyrophosphate -> Pyrophosphate + Geranyl-PP | compartment x | 2.5.1.1 | FDPS | -
Geranyltranstransferase | Isopentenyl pyrophosphate + Geranyl-PP -> Pyrophosphate + Farnesyl pyrophosphate | compartment x | 2.5.1.10 | FDPS | -
Isopentenyl-Diphosphate D-Isomerase | Isopentenyl pyrophosphate <-> Dimethylallylpyrophosphate | compartment x | 5.3.3.2 | IDI1 or IDI2 | -
"(S)-3-Hydroxy-3-Methylglutaryl Coenzyme A Acetoacetyl Coenzyme A-Lyase (Coa-Acetylating) Synthesis And Degradation of Ketone Bodies Valine, Leucine And Isoleucine Degradation " | Hydrogen Ion + CoA + 3-Hydroxy-3-methylglutaryl-CoA <-> Acetyl-CoA + Acetoacetyl-CoA + H2O | compartment x | 2.3.3.10 | HMGCS1 | -
Acetyl Coenzyme A C-Acetyltransferase | 2 Acetyl-CoA -> CoA + Acetoacetyl-CoA | compartment x | 2.3.1.9 | KRT17 | -
Farnesyl-Diphosphate:Farnesyl-Diphosphate Farnesyltransferase | 2 Farnesyl pyrophosphate <-> Pyrophosphate + Presqualene diphosphate | endoplasmic reticulum | - | FDFT1 | -
Presqualene Diphosphate:Farnesyl-Diphosphate Farnesyltransferase | Hydrogen Ion + NADPH + Presqualene diphosphate <-> NADP + Pyrophosphate + Squalene | endoplasmic reticulum | - | FDFT1 | -
"Squalene Epoxidase, Endoplasmic Reticular (NADP)" | Oxygen + Hydrogen Ion + NADPH + Squalene -> H2O + NADP + "(S)-2,3-Epoxysqualene" | endoplasmic reticulum | 1.14.14.17, 1.14.99.7 | SQLE | -
Lanosterol Synthase | "(S)-2,3-Epoxysqualene" -> Lanosterin | endoplasmic reticulum | 5.4.99.7 | LSS | -
"Lanosterol, NADPH:Oxygen Oxidoreductase (14-Methyl Cleaving)" | 3 Oxygen + 2 Hydrogen Ion + 3 NADPH + Lanosterin -> 4 H2O + 3 NADP + "4,4-Dimethylcholesta-8,14,24-trienol" + Formic acid | endoplasmic reticulum | 1.14.13.70 | CYP51A1 | -
C-14 Sterol Reductase | Hydrogen Ion + NADPH + "4,4-Dimethylcholesta-8,14,24-trienol" -> NADP + "4,4-Dimethyl-5a-cholesta-8,24-dien-3-b-ol" | endoplasmic reticulum | - | TM7SF2 | -
"C-4 Sterol Methyl Oxidase (4, 4-Dimethylzymosterol)" | 3 Oxygen + 3 Hydrogen Ion + 3 NADPH + "4,4-Dimethyl-5a-cholesta-8,24-dien-3-b-ol" -> 4 H2O + 3 NADP + "4a-Carboxy-4b-methyl-5a-cholesta-8,24-dien-3b-ol" | endoplasmic reticulum | - | MSMO1 | -
C-3 Sterol Dehydrogenase (4-Methylzymosterol) | NADP + "4a-Carboxy-4b-methyl-5a-cholesta-8,24-dien-3b-ol" -> Hydrogen Ion + NADPH + CO2 + 3-Keto-4-methylzymosterol | endoplasmic reticulum | - | NSDHL | -
C-4 Methyl Sterol Oxidase | Oxygen + NADP + 3-Keto-4-methylzymosterol -> Hydrogen Ion + NADPH + CO2 + Zymosterol Intermediate 2 | endoplasmic reticulum | - | NSDHL | -
C-3 Sterol Keto Reductase (Zymosterol) | Hydrogen Ion + NADPH + Zymosterol Intermediate 2 -> NADP + Zymosterol intermediate 2 | endoplasmic reticulum | - | HSD17B4 | -
24-Dehydrocholesterol Reductase [Precursor] | Zymosterol intermediate 2 + FADH -> FAD + 5a-Cholest-8-en-3b-ol | endoplasmic reticulum | - | DHCR24 | -
"3-Beta-Hydroxysteroid-Delta (8), Delta (7)-Isomerase" | 5a-Cholest-8-en-3b-ol -> Lathosterol | endoplasmic reticulum | 5.3.3.5 | EBP | -
Lanosterol D24-Reductase | NADP + Lathosterol <-> Hydrogen Ion + NADPH + "5a-Cholesta-7,24-dien-3b-ol" | endoplasmic reticulum | 1.3.1.72 | DHCR24 | -
Lathosterol Oxidase | Oxygen + Hydrogen Ion + NADPH + "5a-Cholesta-7,24-dien-3b-ol" -> 2 H2O + NADP + 7-Dehydrodesmosterol | endoplasmic reticulum | - | SC5D | -
7-Dehydrocholesterol Reductase | Hydrogen Ion + NADPH + 7-Dehydrodesmosterol -> NADP + Desmosterol | endoplasmic reticulum | 1.3.1.21 | DHCR7 | -
24-Dehydrocholesterol Reductase [Precursor] | FADH + Desmosterol -> Cholesterol + FAD | endoplasmic reticulum | - | DHCR24 | -
7-Dehydrocholesterol Reductase | 7-Dehydrocholesterol + Hydrogen Ion + NADPH -> NADP + Cholesterol | endoplasmic reticulum | 1.3.1.21 | DHCR7 | -
Squalene Synthase | Hydrogen Ion + NADPH + 2 Farnesyl pyrophosphate -> NADP + 2 Pyrophosphate + Squalene | endoplasmic reticulum | 2.5.1.21 | FDFT1 | -
Delta24-Sterol Reductase | Hydrogen Ion + NADPH + Zymosterol intermediate 2 -> NADP + 5a-Cholest-8-en-3b-ol | endoplasmic reticulum | 1.3.1.72 | DHCR24 | -
Lathosterol Oxidase | Oxygen + Hydrogen Ion + NADPH + Lathosterol -> 7-Dehydrocholesterol + 2 H2O + NADP | endoplasmic reticulum | 1.14.21.6 | SC5D or CYP7A1 | -
"3-Beta-Hydroxysteroid-Delta (8), Delta (7)-Isomerase" | Zymosterol intermediate 2 -> "5a-Cholesta-7,24-dien-3b-ol" | endoplasmic reticulum | 5.3.3.5 | EBP | -
Dimethylallyltranstransferase | Isopentenyl pyrophosphate + Dimethylallylpyrophosphate -> Pyrophosphate + Geranyl-PP | cytosol | 2.5.1.1 | FDPS | -
Geranyltranstransferase | Isopentenyl pyrophosphate + Geranyl-PP -> Pyrophosphate + Farnesyl pyrophosphate | cytosol | 2.5.1.10 | FDPS | -
Hydroxymethylglutaryl Coenzyme A Synthase (Ir) | H2O + Acetyl-CoA + Acetoacetyl-CoA -> Hydrogen Ion + CoA + 3-Hydroxy-3-methylglutaryl-CoA | cytosol | 4.1.3.5 | HMGCS1 or HMGCS1 | -
(R)-Mevalonate:NADP+ Oxidoreductase (Coa Acylating) | 2 NADP + CoA + Mevalonic acid <-> 2 Hydrogen Ion + 2 NADPH + 3-Hydroxy-3-methylglutaryl-CoA | cytosol | 1.1.1.34 | HMGCR | -
Cholesterol:NADP+ Delta7-Oxidoreductase | Hydrogen Ion + NADPH + 7-Dehydrocholesterol -> NADP + Cholesterol | cytosol | 1.3.1.21 | DHCR7 | -
"Lecithin-Cholesterol Acyltransferase, Formation of 1-Myristoylglycerophosphoethanolamine (C14:0 Pe)" | Cholesterol + Phosphatidylethanolamine -> Cholesterol Ester + 1-Myristoylglycerophosphoethanolamine (C14:0 Pe) | extracellular space | - | LCAT | -
Dimethylallyltranstransferase | Isopentenyl pyrophosphate + Dimethylallylpyrophosphate -> Pyrophosphate + Geranyl-PP | cytosol | 2.5.1.1 | FDPS | -
Geranyltranstransferase | Isopentenyl pyrophosphate + Geranyl-PP -> Pyrophosphate + Farnesyl pyrophosphate | cytosol | 2.5.1.10 | FDPS | -
C-3 Sterol Dehydrogenase (4-Methylzymosterol) | NADP + "4a-Carboxy-4b-methyl-5a-cholesta-8,24-dien-3b-ol" -> Hydrogen Ion + NADPH + CO2 + 3-Keto-4-methylzymosterol | endoplasmic reticulum | - | NSDHL | -
C-14 Sterol Reductase | Hydrogen Ion + NADPH + "4,4-Dimethylcholesta-8,14,24-trienol" -> NADP + "4,4-Dimethyl-5a-cholesta-8,24-dien-3-b-ol" | endoplasmic reticulum | - | TM7SF2 | -
7-Dehydrocholesterol Reductase | Hydrogen Ion + NADPH + 7-Dehydrodesmosterol -> NADP + Desmosterol | endoplasmic reticulum | 1.3.1.21 | DHCR7 | -
24-Dehydrocholesterol Reductase [Precursor] | Desmosterol + FADH -> Cholesterol + FAD | endoplasmic reticulum | - | DHCR24 | -
7-Dehydrocholesterol Reductase | 7-Dehydrocholesterol + Hydrogen Ion + NADPH -> NADP + Cholesterol | endoplasmic reticulum | 1.3.1.21 | DHCR7 | -
Lathosterol Oxidase | Oxygen + Hydrogen Ion + NADPH + "5a-Cholesta-7,24-dien-3b-ol" -> 2 H2O + NADP + 7-Dehydrodesmosterol | endoplasmic reticulum | - | SC5D | -
Lathosterol Oxidase | Oxygen + Hydrogen Ion + NADPH + Lathosterol -> 7-Dehydrocholesterol + 2 H2O + NADP | endoplasmic reticulum | 1.14.21.6 | SC5D or CYP7A1 | -
"Squalene Epoxidase, Endoplasmic Reticular (NADP)" | Oxygen + Hydrogen Ion + NADPH + Squalene -> H2O + NADP + "(S)-2,3-Epoxysqualene" | endoplasmic reticulum | 1.14.14.17, 1.14.99.7 | SQLE | -
Lanosterol Synthase | "(S)-2,3-Epoxysqualene" -> Lanosterin | endoplasmic reticulum | 5.4.99.7 | LSS | -
"Lanosterol, NADPH:Oxygen Oxidoreductase (14-Methyl Cleaving)" | 3 Oxygen + 2 Hydrogen Ion + 3 NADPH + Lanosterin -> 4 H2O + 3 NADP + "4,4-Dimethylcholesta-8,14,24-trienol" + Formic acid | endoplasmic reticulum | 1.14.13.70 | CYP51A1 | -
Squalene Synthase | Hydrogen Ion + NADPH + 2 Farnesyl pyrophosphate -> NADP + 2 Pyrophosphate + Squalene | endoplasmic reticulum | 2.5.1.21 | FDFT1 | -
Lanosterol D24-Reductase | NADP + Lathosterol <-> Hydrogen Ion + NADPH + "5a-Cholesta-7,24-dien-3b-ol" | endoplasmic reticulum | 1.3.1.72 | DHCR24 | -
"3-Beta-Hydroxysteroid-Delta (8), Delta (7)-Isomerase" | Zymosterol intermediate 2 -> "5a-Cholesta-7,24-dien-3b-ol" | endoplasmic reticulum | 5.3.3.5 | EBP | -
Hydroxymethylglutaryl Coenzyme A Synthase (Ir) | H2O + Acetyl-CoA + Acetoacetyl-CoA -> Hydrogen Ion + CoA + 3-Hydroxy-3-methylglutaryl-CoA | cytosol | 4.1.3.5 | HMGCS1 or HMGCS1 | -
(R)-Mevalonate:NADP+ Oxidoreductase (Coa Acylating) | 2 NADP + CoA + Mevalonic acid <-> 2 Hydrogen Ion + 2 NADPH + 3-Hydroxy-3-methylglutaryl-CoA | cytosol | 1.1.1.34 | HMGCR | -
Sterol O-Acyltransferase (Acyl-Coenzyme A: Cholesterol Acyltransferase) 1 | R Group 2 Coenzyme A + Cholesterol -> CoA + Cholesterol Ester | cytosol | - | SOAT1 | -
"(S)-3-Hydroxy-3-Methylglutaryl Coenzyme A Acetoacetyl Coenzyme A-Lyase (Coa-Acetylating) Synthesis And Degradation of Ketone Bodies Valine, Leucine And Isoleucine Degradation " | Hydrogen Ion + CoA + 3-Hydroxy-3-methylglutaryl-CoA <-> Acetyl-CoA + Acetoacetyl-CoA + H2O | compartment x | 2.3.3.10 | HMGCS1 | -
Acetyl Coenzyme A C-Acetyltransferase | 2 Acetyl-CoA -> CoA + Acetoacetyl-CoA | compartment x | 2.3.1.9 | KRT17 | -
Dimethylallyltranstransferase | Isopentenyl pyrophosphate + Dimethylallylpyrophosphate -> Pyrophosphate + Geranyl-PP | cytosol | 2.5.1.1 | FDPS | -
Geranyltranstransferase | Isopentenyl pyrophosphate + Geranyl-PP -> Pyrophosphate + Farnesyl pyrophosphate | cytosol | 2.5.1.10 | FDPS | -
Hydroxymethylglutaryl Coenzyme A Synthase (Ir) | H2O + Acetyl-CoA + Acetoacetyl-CoA -> Hydrogen Ion + CoA + 3-Hydroxy-3-methylglutaryl-CoA | cytosol | 4.1.3.5 | HMGCS1 or HMGCS1 | -
(R)-Mevalonate:NADP+ Oxidoreductase (Coa Acylating) | 2 NADP + CoA + Mevalonic acid <-> 2 Hydrogen Ion + 2 NADPH + 3-Hydroxy-3-methylglutaryl-CoA | cytosol | 1.1.1.34 | HMGCR | -
Isopentenyl-Diphosphate D-Isomerase | Isopentenyl pyrophosphate <-> Dimethylallylpyrophosphate | compartment x | 5.3.3.2 | IDI1 or IDI2 | -
Dimethylallyltranstransferase | Dimethylallylpyrophosphate + Isopentenyl pyrophosphate -> Pyrophosphate + Geranyl-PP | compartment x | 2.5.1.1 | FDPS | -
Geranyltranstransferase | Isopentenyl pyrophosphate + Geranyl-PP -> Pyrophosphate + Farnesyl pyrophosphate | compartment x | 2.5.1.10 | FDPS | -
"(S)-3-Hydroxy-3-Methylglutaryl Coenzyme A Acetoacetyl Coenzyme A-Lyase (Coa-Acetylating) Synthesis And Degradation of Ketone Bodies Valine, Leucine And Isoleucine Degradation " | Hydrogen Ion + CoA + 3-Hydroxy-3-methylglutaryl-CoA <-> Acetyl-CoA + Acetoacetyl-CoA + H2O | compartment x | 2.3.3.10 | HMGCS1 | -
Acetyl Coenzyme A C-Acetyltransferase | 2 Acetyl-CoA -> CoA + Acetoacetyl-CoA | compartment x | 2.3.1.9 | KRT17 | -
Esterification of Cholesterol to Cholesterol Ester | R Total Coenzyme A + Cholesterol -> CoA + Cholesterol Ester | cytosol | - | SOAT2 or SOAT1 | -
"Hydrolysis of 1-Gamma-Linolenoyl-Cholesterol, Cholesterol-Ester (18:3, Delta 6, 9, 12)" | H2O + "CE(18:3(6Z,9Z,12Z))" -> Hydrogen Ion + Cholesterol + Gamma-Linolenic acid | compartment l | - | LIPA or CEL | -
Dimethylallyltranstransferase | Isopentenyl pyrophosphate + Dimethylallylpyrophosphate -> Pyrophosphate + Geranyl-PP | cytosol | 2.5.1.1 | FDPS | -
Geranyltranstransferase | Isopentenyl pyrophosphate + Geranyl-PP -> Pyrophosphate + Farnesyl pyrophosphate | cytosol | 2.5.1.10 | FDPS | -
Hydroxymethylglutaryl Coenzyme A Synthase (Ir) | H2O + Acetyl-CoA + Acetoacetyl-CoA -> Hydrogen Ion + CoA + 3-Hydroxy-3-methylglutaryl-CoA | cytosol | 4.1.3.5 | HMGCS1 or HMGCS1 | -
(R)-Mevalonate:NADP+ Oxidoreductase (Coa Acylating) | 2 NADP + CoA + Mevalonic acid <-> 2 Hydrogen Ion + 2 NADPH + 3-Hydroxy-3-methylglutaryl-CoA | cytosol | 1.1.1.34 | HMGCR | -
Hydroxymethylglutaryl Coenzyme A Synthase (Ir) | H2O + Acetyl-CoA + Acetoacetyl-CoA -> Hydrogen Ion + CoA + 3-Hydroxy-3-methylglutaryl-CoA | mitochondrion | 4.1.3.5 | HMGCS2 | -
Lathosterol Oxidase | Oxygen + Hydrogen Ion + NADPH + Lathosterol -> 7-Dehydrocholesterol + 2 H2O + NADP | endoplasmic reticulum | 1.14.21.6 | SC5D or CYP7A1 | -
"(S)-3-Hydroxy-3-Methylglutaryl Coenzyme A Acetoacetyl Coenzyme A-Lyase (Coa-Acetylating) Synthesis And Degradation of Ketone Bodies Valine, Leucine And Isoleucine Degradation " | Hydrogen Ion + CoA + 3-Hydroxy-3-methylglutaryl-CoA <-> Acetyl-CoA + Acetoacetyl-CoA + H2O | compartment x | 2.3.3.10 | HMGCS1 | -
Acetyl Coenzyme A C-Acetyltransferase | 2 Acetyl-CoA -> CoA + Acetoacetyl-CoA | compartment x | 2.3.1.9 | KRT17 | -
Dimethylallyltranstransferase | Isopentenyl pyrophosphate + Dimethylallylpyrophosphate -> Pyrophosphate + Geranyl-PP | cytosol | 2.5.1.1 | FDPS | -
Geranyltranstransferase | Isopentenyl pyrophosphate + Geranyl-PP -> Pyrophosphate + Farnesyl pyrophosphate | cytosol | 2.5.1.10 | FDPS | -
"(S)-3-Hydroxy-3-Methylglutaryl Coenzyme A Acetoacetyl Coenzyme A-Lyase (Coa-Acetylating) Synthesis And Degradation of Ketone Bodies Valine, Leucine And Isoleucine Degradation " | Hydrogen Ion + CoA + 3-Hydroxy-3-methylglutaryl-CoA <-> Acetyl-CoA + Acetoacetyl-CoA + H2O | compartment x | 2.3.3.10 | HMGCS1 | -
Acetyl Coenzyme A C-Acetyltransferase | 2 Acetyl-CoA -> CoA + Acetoacetyl-CoA | compartment x | 2.3.1.9 | KRT17 | -
(R)-Mevalonate:NADP+ Oxidoreductase (Coa Acylating) | 2 NADP + CoA + Mevalonic acid <-> 2 Hydrogen Ion + 2 NADPH + 3-Hydroxy-3-methylglutaryl-CoA | cytosol | 1.1.1.34 | HMGCR | -
Cholesterol:NADP+ Delta7-Oxidoreductase | Hydrogen Ion + NADPH + 7-Dehydrocholesterol -> NADP + Cholesterol | cytosol | 1.3.1.21 | DHCR7 | -
"Lecithin-Cholesterol Acyltransferase, Formation of 1-Myristoylglycerophosphocholine" | Cholesterol + Phosphatidylcholine -> Cholesterol Ester + LysoPC(18:1(11Z)) | extracellular space | - | LCAT | -
"Lecithin-Cholesterol Acyltransferase, Formation of 1-Oleoylglycerophosphocholine (Delta 9)" | Cholesterol + Phosphatidylcholine -> Cholesterol Ester + LysoPC(18:1(9Z)) | extracellular space | - | LCAT | -
"Lecithin-Cholesterol Acyltransferase, Formation of 1-Palmitoleoylglycerophosphocholine (Delta 9)" | Cholesterol + Phosphatidylcholine -> Cholesterol Ester + 1-Palmitoleoylglycerophosphocholine (Delta 9) | extracellular space | - | LCAT | -
"Lecithin-Cholesterol Acyltransferase, Formation of 1-Palmitoylglycerophosphocholine" | Cholesterol + Phosphatidylcholine -> Cholesterol Ester + 1-Palmitoylglycerophosphocholine | extracellular space | - | LCAT | -
"Lecithin-Cholesterol Acyltransferase, Formation of 1-Stearoylglycerophosphocholine" | Cholesterol + Phosphatidylcholine -> Cholesterol Ester + LysoPC(18:0) | extracellular space | - | LCAT | -
"Lecithin-Cholesterol Acyltransferase, Formation of 2-Linoleoylglycerophosphocholine" | Cholesterol + Phosphatidylcholine -> Cholesterol Ester + 2-Linoleoylglycerophosphocholine | extracellular space | - | LCAT | -
"Lecithin-Cholesterol Acyltransferase, Formation of 2-Oleoylglycerophosphocholine" | Cholesterol + Phosphatidylcholine -> Cholesterol Ester + 2-Oleoylglycerophosphocholine | extracellular space | - | LCAT | -
"Lecithin-Cholesterol Acyltransferase, Formation of 2-Stearoylglycerophosphocholine" | Cholesterol + Phosphatidylcholine -> Cholesterol Ester + 2-Stearoylglycerophosphocholine | extracellular space | - | LCAT | -
"Lecithin-Cholesterol Acyltransferase, Formation of 1-Arachidonoylglycerophosphocholine" | Cholesterol + Phosphatidylcholine -> Cholesterol Ester + 1-Arachidonoyl-Glycero-3-Phosphocholine | extracellular space | - | LCAT | -
"Lecithin-Cholesterol Acyltransferase, Formation of 1-Octadeca-Trienoylglycerophosphocholine" | Cholesterol + Phosphatidylcholine -> Cholesterol Ester + "1-Octadeca-Trienoylglycerophosphocholine, Sn1-Lpc (18:3, Delta 9, 12, 15)" | extracellular space | - | LCAT | -
"Lecithin-Cholesterol Acyltransferase, Formation of 1-Octadeca-Trienoylglycerophosphocholine (Delta 6, 9, 12)" | Cholesterol + Phosphatidylcholine -> Cholesterol Ester + "1-Octadeca-Trienoylglycerophosphocholine, Sn1-Lpc (18:3, Delta 6, 9, 12)" | extracellular space | - | LCAT | -
"Lecithin-Cholesterol Acyltransferase, Formation of 1-NoNADecanoylglycerophosphocholine" | Cholesterol + Phosphatidylcholine -> Cholesterol Ester + "1-Nonadecanoylglycerophosphocholine, Sn1-Lpc (19:0)" | extracellular space | - | LCAT | -
"Lecithin-Cholesterol Acyltransferase, Formation of 1-Eicosenoylglycerophosphocholine (Delta 11)" | Cholesterol + Phosphatidylcholine -> Cholesterol Ester + "1-Eicosenoylglycerophosphocholine (Delta 11) ,Sn1-Lpc (20:1)" | extracellular space | - | LCAT | -
"Lecithin-Cholesterol Acyltransferase, Formation of 1-Eicosatetraenoylglycerophosphocholine (Delta 8, 11, 14, 17)" | Cholesterol + Phosphatidylcholine -> Cholesterol Ester + "LysoPC(20:4(8Z,11Z,14Z,17Z))" | extracellular space | - | LCAT | -
"Lecithin-Cholesterol Acyltransferase, Formation of 1-Eicosapentenoylglycerophosphocholine (Delta 5, 8, 11, 14, 17)" | Cholesterol + Phosphatidylcholine -> Cholesterol Ester + "1-Eicosapentenoylglycerophosphocholine (Delta 5, 8, 11, 14, 17), Sn1-Lpc (20:5)" | extracellular space | - | LCAT | -
"Lecithin-Cholesterol Acyltransferase, Formation of 1-Docosatetraenoylglycerophosphocholine (Delta 7, 10, 13, 16)" | Cholesterol + Phosphatidylcholine -> Cholesterol Ester + "1-Docosatetraenoylglycerophosphocholine (Delta 7, 10, 13, 16), Sn1-Lpc (22:4)" | extracellular space | - | LCAT | -
"Lecithin-Cholesterol Acyltransferase, Formation of 1-Docosapentenoylglycerophosphocholine (Delta 7, 10, 13, 16, 19)" | Cholesterol + Phosphatidylcholine -> Cholesterol Ester + "1-Docosapentenoylglycerophosphocholine (Delta 7, 10, 13, 16, 19), Sn1-Lpc (22:5)-W3" | extracellular space | - | LCAT | -
"Lecithin-Cholesterol Acyltransferase, Formation of 1-Docosapentenoylglycerophosphocholine (Delta 4, 7, 10, 13, 16)" | Cholesterol + Phosphatidylcholine -> Cholesterol Ester + "1-Docosapentenoylglycerophosphocholine (Delta 4, 7, 10, 13, 16), Sn1-Lpc (22:5)-W6" | extracellular space | - | LCAT | -
"Lecithin-Cholesterol Acyltransferase, Formation of 1-Docosahexenoylglycerophosphocholine (Delta 4, 7, 10, 13, 16, 19)" | Cholesterol + Phosphatidylcholine -> Cholesterol Ester + "1-Docosahexenoylglycerophosphocholine (Delta 4, 7, 10, 13, 16, 19), Sn1-Lpc (22:6)" | extracellular space | - | LCAT | -
"Lecithin-Cholesterol Acyltransferase, Formation of 1-Dihomo-Linolenoylglycerophosphocholine (20:3, Delta 8, 11, 14)" | Cholesterol + Phosphatidylcholine -> Cholesterol Ester + "1-Dihomo-Linolenoylglycerophosphocholine (20:3, Delta 8, 11, 14), Lysopc A C20:3" | extracellular space | - | LCAT | -
"Lecithin-Cholesterol Acyltransferase, Formation of 1-1-Lignocericylglycerophosphocholine (24:0)" | Cholesterol + Phosphatidylcholine -> Cholesterol Ester + LysoPC(24:0) | extracellular space | - | LCAT | -
"Lecithin-Cholesterol Acyltransferase, Formation of 1-Docosahexaenoylglycerophosphocholine" | Cholesterol + Phosphatidylcholine -> Cholesterol Ester + 1-Docosahexaenoylglycerophosphocholine | extracellular space | - | LCAT | -
"Lecithin-Cholesterol Acyltransferase, Formation of 1-Eicosadienoylglycerophosphocholine (Delta 11, 14)" | Cholesterol + Phosphatidylcholine -> Cholesterol Ester + "1-Eicosadienoylglycerophosphocholine (Delta 11,14)" | extracellular space | - | LCAT | -
"Lecithin-Cholesterol Acyltransferase, Formation of 1-Eicosatrienoylglycerophosphocholine (Delta 11, 14, 17)" | Cholesterol + Phosphatidylcholine -> Cholesterol Ester + "1-Eicosatrienoylglycerophosphocholine (Delta 11, 14, 17)" | extracellular space | - | LCAT | -
"Lecithin-Cholesterol Acyltransferase, Formation of 1-Heptadecanoylglycerophosphocholine" | Cholesterol + Phosphatidylcholine -> Cholesterol Ester + LysoPC(17:0) | extracellular space | - | LCAT | -
"Lecithin-Cholesterol Acyltransferase, Formation of 1-Linoleoylglycerophosphocholine (Delta 9, 12)" | Cholesterol + Phosphatidylcholine -> Cholesterol Ester + "1-Linoleoylglycerophosphocholine (Delta 9,12)" | extracellular space | - | LCAT | -
"Hydrolysis of 1-Gamma-Linolenoyl-Cholesterol, Cholesterol-Ester (18:3, Delta 6, 9, 12)" | H2O + "CE(18:3(6Z,9Z,12Z))" -> Hydrogen Ion + Cholesterol + Gamma-Linolenic acid | compartment l | - | LIPA or CEL | -
Dimethylallyltranstransferase | Isopentenyl pyrophosphate + Dimethylallylpyrophosphate -> Pyrophosphate + Geranyl-PP | cytosol | 2.5.1.1 | FDPS | -

Subsystem: Cholesterol metabolism